Path2Models BMID000000142207: Lipopolysaccharide biosynthesis
Organism: Anabaena sp. 90
8 reactions and 7 genes.
The model assigns no subsystems; reactions are grouped by the KEGG pathway of their KEGG reaction, so a group may be only a fragment of its pathway. Arrows are two-way because the pipeline did not curate directions.

reaction | equation | compartment | EC | gene rule | PMID
UDP-2,3-bis(3-hydroxytetradecanoyl)glucosamine:2,3-bis-(3-hydroxytetradecanoyl)-alpha-D-glucosaminyl-1-phosphate 2,3-bis(3-hydroxytetradecanoyl)-glucosaminyltransferase | H(+) + lipid A disaccharide + UDP <=> UDP-2,3-bis(3-hydroxytetradecanoyl)-D-glucosamine(2-) + lipid X(2-) | intracellular | 2.4.1.182 | ANA_C12691 or ANA_C20387 | -
(3R)-3-hydroxymyristoyl-[acyl-carrier protein]:UDP-3-O-[(3R)-3-hydroxymyristoyl]-alpha-D-glucosamine N-acetyltransferase | UDP-2,3-bis(3-hydroxytetradecanoyl)-D-glucosamine(2-) + holo-[acyl-carrier protein] <=> (3R)-3-Hydroxytetradecanoyl-[acyl-carrier protein] + UDP-3-O-[(3R)-3-hydroxytetradecanoyl]-D-glucosamine(1-) | intracellular | 2.3.1.191 | ANA_C13358 | -
(R)-3-Hydroxytetradecanoly-[acyl-carrier-protein]:UDP-N-acetyl-glucosamine 3-O-(3-hydroxytetradecanoyl)transferase | UDP-3-O-[(3R)-3-hydroxytetradecanoyl]-N-acetyl-alpha-D-glucosamine + holo-[acyl-carrier protein] <=> (3R)-3-Hydroxytetradecanoyl-[acyl-carrier protein] + UDP-N-acetyl-alpha-D-glucosamine(2-) | intracellular | 2.3.1.129 | ANA_C20388 | -
UDP-3-O-[(3R)-3-hydroxymyristoyl]-N-acetylglucosamine amidohydrolase | H2O + UDP-3-O-[(3R)-3-hydroxytetradecanoyl]-N-acetyl-alpha-D-glucosamine <=> UDP-3-O-[(3R)-3-hydroxytetradecanoyl]-D-glucosamine(1-) + acetate | intracellular | 3.5.1.108 | ANA_C20390 | -
D-glycero-beta-D-manno-heptose-7-phosphate aldose-ketose-isomerase | sedoheptulose 7-phosphate(2-) <=> D-glycero-beta-D-manno-heptose 7-phosphate | intracellular | 5.3.1.28 | ANA_C10158 | -
D-glycero-beta-D-manno-heptose 1,7-bisphosphate 7-phosphohydrolase | D-glycero-beta-D-manno-heptose 1,7-bisphosphate + H2O <=> D-glycero-beta-D-manno-heptose 1-phosphate + phosphate | intracellular | 3.1.3.82 | ANA_C10151 | -
D-glycero-alpha-D-manno-heptose 1,7-bisphosphate 7-phosphohydrolase | H2O + D-glycero-alpha-D-manno-heptose 1,7-bisphosphate <=> D-glycero-alpha-D-manno-heptose 1-phosphate + phosphate | intracellular | 3.1.3.83 | ANA_C10151 | -
D-glycero-alpha-D-manno-heptose 7-phosphate aldose-ketose-isomerase | sedoheptulose 7-phosphate(2-) <=> D-glycero-alpha-D-manno-heptose 7-phosphate | intracellular | 5.3.1.28 | ANA_C10158 | -